Microbial metabolism in diverse environments - Microbispora hainanensis (part 3 of 3)
KEGG pathway mhai01120
Organism: Microbispora hainanensis (Prokaryotes > Bacteria > Actinomycetota > Microbispora)
Projected from a reference pathway through KEGG orthologs, so not all of it need apply to this organism.

Further reactions
* (25R)-3-Oxocholest-4-en-26-oate <=> (25R)-3-Oxocholest-4-en-26-oyl-CoA. (25R)-3-Oxocholest-4-en-26-oate + ATP + CoA <=> (25R)-3-Oxocholest-4-en-26-oyl-CoA + AMP + Diphosphate (R13461, EC 6.2.1.42). Catalysed by 3-oxocholest-4-en-26-oate---CoA ligase: OHB01_18315.
* Pyridoxine <=> Pyridoxal. Pyridoxine + NADP+ <=> Pyridoxal + NADPH + H+ (R01708, EC 1.1.1.65). Catalysed by pyridoxine 4-dehydrogenase: OHB01_07445, OHB01_10725, OHB01_29745.
* Pyridoxamine <=> Pyridoxal. Pyridoxamine + H2O + Oxygen <=> Pyridoxal + Ammonia + Hydrogen peroxide (R01710, EC 1.4.3.5). Catalysed by pyridoxamine 5'-phosphate oxidase: pdxH (OHB01_15750), OHB01_29810.
* Pyridoxine <=> Pyridoxal. Pyridoxine + Oxygen <=> Pyridoxal + Hydrogen peroxide (R01711, EC 1.4.3.5). Catalysed by pyridoxamine 5'-phosphate oxidase: pdxH, OHB01_29810.
* L-Homoserine <=> O-Phospho-L-homoserine. ATP + L-Homoserine <=> ADP + O-Phospho-L-homoserine (R01771, EC 2.7.1.39). Catalysed by homoserine kinase: thrB (OHB01_19825).
* O-Phospho-L-homoserine <=> L-Threonine. O-Phospho-L-homoserine + H2O <=> L-Threonine + Orthophosphate (R01466, EC 4.2.3.1). Catalysed by threonine synthase: thrC (OHB01_06575), thrC (OHB01_19820).
* L-Threonine <=> Glycine. L-Threonine <=> Glycine + Acetaldehyde (R00751, EC 4.1.2.48). Catalysed by threonine aldolase: OHB01_22990.
* L-Homoserine <=> L-Aspartate 4-semialdehyde. L-Homoserine + NAD+ <=> L-Aspartate 4-semialdehyde + NADH + H+ (R01773, EC 1.1.1.3). Catalysed by homoserine dehydrogenase: OHB01_19765.
* L-Homoserine <=> L-Aspartate 4-semialdehyde. L-Homoserine + NADP+ <=> L-Aspartate 4-semialdehyde + NADPH + H+ (R01775, EC 1.1.1.3). Catalysed by homoserine dehydrogenase: OHB01_19765.
* 3-Hydroxy-9,10-secoandrosta-1,3,5(10)-triene-9,17-dione <=> 3,4-Dihydroxy-9,10-secoandrosta-1,3,5(10)-triene-9,17-dione. 3-Hydroxy-9,10-secoandrosta-1,3,5(10)-triene-9,17-dione + Reduced FMN + Oxygen <=> 3,4-Dihydroxy-9,10-secoandrosta-1,3,5(10)-triene-9,17-dione + FMN + H2O (R09819, EC 1.14.14.12). Catalysed by 3-hydroxy-9,10-secoandrosta-1,3,5(10)-triene-9,17-dione monooxygenase: OHB01_28315.
* Pectin <=> Pectate. Pectin + n H2O <=> n Methanol + Pectate (R02362, EC 3.1.1.11). Catalysed by pectinesterase: OHB01_11835.
* Pectate <=> 4-(4-Deoxy-alpha-D-gluc-4-enuronosyl)-D-galacturonate. Pectate <=> 4-(4-Deoxy-alpha-D-gluc-4-enuronosyl)-D-galacturonate + Pectate (R02361, EC 4.2.2.2). Catalysed by pectate lyase: OHB01_01735, OHB01_21540; pectate lyase: OHB01_18390.
* D-Mannonate <=> D-Fructuronate. D-Mannonate + NAD+ <=> D-Fructuronate + NADH + H+ (R02454, EC 1.1.1.57). Catalysed by fructuronate reductase: OHB01_08900.
* Cyclohexanone <=> epsilon-Caprolactone. Cyclohexanone + Oxygen + NADPH + H+ <=> epsilon-Caprolactone + NADP+ + H2O (R02231, EC 1.14.13.22). Catalysed by cyclohexanone monooxygenase: OHB01_22685.
* N-Succinyl-LL-2,6-diaminoheptanedioate <=> LL-2,6-Diaminoheptanedioate. N-Succinyl-LL-2,6-diaminoheptanedioate + H2O <=> Succinate + LL-2,6-Diaminoheptanedioate (R02734, EC 3.5.1.18). Catalysed by succinyl-diaminopimelate desuccinylase: dapE (OHB01_04505), OHB01_35760.
* LL-2,6-Diaminoheptanedioate <=> meso-2,6-Diaminoheptanedioate (R02735, EC 5.1.1.7). Catalysed by diaminopimelate epimerase: dapF (OHB01_21875).
* meso-2,6-Diaminoheptanedioate <=> L-Lysine. meso-2,6-Diaminoheptanedioate <=> L-Lysine + CO2 (R00451, EC 4.1.1.20). Catalysed by diaminopimelate decarboxylase: OHB01_01340, OHB01_04155, lysA (OHB01_19760), lysA (OHB01_32755).
* L-Fuculose 1-phosphate <=> (S)-Lactaldehyde + Glycerone phosphate. L-Fuculose 1-phosphate <=> Glycerone phosphate + (S)-Lactaldehyde (R02262, EC 4.1.2.17). Catalysed by L-fuculose-phosphate aldolase: OHB01_01670.
* 2-Hydroxycyclohexan-1-one <=> 1-Oxa-2-oxo-3-hydroxycycloheptane. NADPH + 2-Hydroxycyclohexan-1-one + H+ + Oxygen <=> NADP+ + 1-Oxa-2-oxo-3-hydroxycycloheptane + H2O (R06622, EC 1.14.13.22). Catalysed by cyclohexanone monooxygenase: OHB01_22685.
* 2-Carboxy-2,5-dihydro-5-oxofuran-2-acetate <=> 2-Oxo-2,3-dihydrofuran-5-acetate. 2-Carboxy-2,5-dihydro-5-oxofuran-2-acetate <=> 2-Oxo-2,3-dihydrofuran-5-acetate + CO2 (R03470, EC 4.1.1.44). Catalysed by 4-carboxymuconolactone decarboxylase: OHB01_11775, pcaC (OHB01_28495), OHB01_36735, OHB01_37145; 3-oxoadipate enol-lactonase / 4-carboxymuconolactone decarboxylase: pcaD.
* D-Allose 6-phosphate <=> D-Allulose 6-phosphate (R09030, EC 5.3.1.6). Catalysed by ribose 5-phosphate isomerase B: OHB01_00155, OHB01_06725.
* 3-Hydroxy-3-(4-methylpent-3-en-1-yl)glutaryl-CoA <=> 7-Methyl-3-oxo-6-octenoyl-CoA. 3-Hydroxy-3-(4-methylpent-3-en-1-yl)glutaryl-CoA <=> 7-Methyl-3-oxo-6-octenoyl-CoA + Acetate (R08090, EC 4.1.3.4). Catalysed by hydroxymethylglutaryl-CoA lyase: OHB01_37000.
* 7-Methyl-3-oxo-6-octenoyl-CoA <=> 5-Methylhex-4-enoyl-CoA + Acetyl-CoA. 7-Methyl-3-oxo-6-octenoyl-CoA + CoA <=> 5-Methylhex-4-enoyl-CoA + Acetyl-CoA (R08091, EC 2.3.1.16). Catalysed by acetyl-CoA acyltransferase: OHB01_15825, OHB01_28340, OHB01_31640, OHB01_37765.
* (2E)-5-Methylhexa-2,4-dienoyl-CoA <=> 3-Hydroxy-5-methylhex-4-enoyl-CoA. (2E)-5-Methylhexa-2,4-dienoyl-CoA + H2O <=> 3-Hydroxy-5-methylhex-4-enoyl-CoA (R08093, EC 4.2.1.17). Catalysed by enoyl-CoA hydratase: OHB01_03125, OHB01_05390.
* 5-Methyl-3-oxo-4-hexenoyl-CoA <=> 3-Methylcrotonyl-CoA. 5-Methyl-3-oxo-4-hexenoyl-CoA + CoA <=> 3-Methylcrotonyl-CoA + Acetyl-CoA (R08095, EC 2.3.1.16). Catalysed by acetyl-CoA acyltransferase: OHB01_15825, OHB01_28340, OHB01_31640, OHB01_37765.
* 2-Chloromaleylacetate <=> 2-Maleylacetate. 2-Chloromaleylacetate + NADH <=> 2-Maleylacetate + NAD+ + Cl- (R05355, EC 1.3.1.32). Catalysed by maleylacetate reductase: OHB01_00315.
* O-Phospho-L-serine <=> 3-Phosphonooxypyruvate. O-Phospho-L-serine + 2-Oxoglutarate <=> 3-Phosphonooxypyruvate + L-Glutamate (R04173, EC 2.6.1.52). Catalysed by phosphoserine aminotransferase: serC (OHB01_15735).
* 2,3,4,5-Tetrahydrodipicolinate <=> (2S,4S)-4-Hydroxy-2,3,4,5-tetrahydrodipicolinate. 2,3,4,5-Tetrahydrodipicolinate + NAD+ + H2O <=> (2S,4S)-4-Hydroxy-2,3,4,5-tetrahydrodipicolinate + NADH + H+ (R04198, EC 1.17.1.8). Catalysed by 4-hydroxy-tetrahydrodipicolinate reductase: dapB (OHB01_21320).
* 2,3,4,5-Tetrahydrodipicolinate <=> (2S,4S)-4-Hydroxy-2,3,4,5-tetrahydrodipicolinate. 2,3,4,5-Tetrahydrodipicolinate + NADP+ + H2O <=> (2S,4S)-4-Hydroxy-2,3,4,5-tetrahydrodipicolinate + NADPH + H+ (R04199, EC 1.17.1.8). Catalysed by 4-hydroxy-tetrahydrodipicolinate reductase: dapB.
* Protoanemonin <=> cis-Acetylacrylate. Protoanemonin + H2O <=> cis-Acetylacrylate (R05510, EC 3.1.1.45). Catalysed by carboxymethylenebutenolidase: OHB01_35575, OHB01_35775.
* 2-Bromomaleylacetate <=> 2-Maleylacetate. 2-Bromomaleylacetate + NADH + H+ <=> 2-Maleylacetate + NAD+ + Bromide (R07781, EC 1.3.1.32). Catalysed by maleylacetate reductase: OHB01_00315.
* 2,3,4,5-Tetrahydrodipicolinate <=> N-Succinyl-2-L-amino-6-oxoheptanedioate. Succinyl-CoA + 2,3,4,5-Tetrahydrodipicolinate + H2O <=> CoA + N-Succinyl-2-L-amino-6-oxoheptanedioate (R04365, EC 2.3.1.117). Catalysed by 2,3,4,5-tetrahydropyridine-2,6-dicarboxylate N-succinyltransferase: dapD (OHB01_01435).
* N-Succinyl-LL-2,6-diaminoheptanedioate <=> N-Succinyl-2-L-amino-6-oxoheptanedioate. N-Succinyl-LL-2,6-diaminoheptanedioate + 2-Oxoglutarate <=> N-Succinyl-2-L-amino-6-oxoheptanedioate + L-Glutamate (R04475, EC 2.6.1.17). Catalysed by acetylornithine/N-succinyldiaminopimelate aminotransferase: OHB01_34940; N-succinyldiaminopimelate aminotransferase: OHB01_37325.
* cis-4-Carboxymethylenebut-2-en-4-olide <=> 2-Maleylacetate. cis-4-Carboxymethylenebut-2-en-4-olide + H2O <=> 2-Maleylacetate (R03893, EC 3.1.1.45). Catalysed by carboxymethylenebutenolidase: OHB01_35575, OHB01_35775.
* 1,2-Dichloroethane <=> 2-Chloroethanol. 1,2-Dichloroethane + H2O <=> 2-Chloroethanol + Hydrochloric acid (R05284, EC 3.8.1.5). Catalysed by haloalkane dehalogenase: OHB01_28035, OHB01_36710.
* Chloroacetaldehyde <=> Chloroacetic acid. Chloroacetaldehyde + NAD+ + H2O <=> Chloroacetic acid + NADH + H+ (R05286, EC 1.2.1.3). Catalysed by aldehyde dehydrogenase (NAD+): OHB01_00165, OHB01_02470, OHB01_11785, OHB01_14575, OHB01_31605.
* Chloroacetic acid <=> Glycolate. Chloroacetic acid + H2O <=> Glycolate + Hydrochloric acid (R05287, EC 3.8.1.2). Catalysed by 2-haloacid dehalogenase: OHB01_31885.
* trans-1,3-Dichloropropene <=> trans-3-Chloro-2-propene-1-ol. trans-1,3-Dichloropropene + H2O <=> trans-3-Chloro-2-propene-1-ol + Hydrochloric acid (R05367, EC 3.8.1.5). Catalysed by haloalkane dehalogenase: OHB01_28035, OHB01_36710.
* trans-3-Chloro-2-propene-1-ol <=> trans-3-Chloroallyl aldehyde. trans-3-Chloro-2-propene-1-ol + NAD+ <=> trans-3-Chloroallyl aldehyde + NADH + H+ (R05233, EC 1.1.1.1). Catalysed by alcohol dehydrogenase: OHB01_08355; S-(hydroxymethyl)glutathione dehydrogenase / alcohol dehydrogenase: OHB01_03475, OHB01_20705; alcohol dehydrogenase, propanol-preferring: OHB01_01990, OHB01_36160.
* trans-3-Chloroallyl aldehyde <=> trans-3-Chloroacrylic acid. trans-3-Chloroallyl aldehyde + H2O <=> trans-3-Chloroacrylic acid + 2 H+ (R05237, EC 1.2.1.3). Catalysed by aldehyde dehydrogenase (NAD+): OHB01_00165, OHB01_02470, OHB01_11785, OHB01_14575, OHB01_31605.
* cis-1,3-Dichloropropene <=> cis-3-Chloro-2-propene-1-ol. cis-1,3-Dichloropropene + H2O <=> cis-3-Chloro-2-propene-1-ol + Hydrochloric acid (R05368, EC 3.8.1.5). Catalysed by haloalkane dehalogenase: OHB01_28035, OHB01_36710.
* cis-3-Chloro-2-propene-1-ol <=> cis-3-Chloroallyl aldehyde. cis-3-Chloro-2-propene-1-ol + NAD+ <=> cis-3-Chloroallyl aldehyde + NADH + H+ (R05234, EC 1.1.1.1). Catalysed by alcohol dehydrogenase: OHB01_08355; S-(hydroxymethyl)glutathione dehydrogenase / alcohol dehydrogenase: OHB01_03475, OHB01_20705; alcohol dehydrogenase, propanol-preferring: OHB01_01990, OHB01_36160.
* cis-3-Chloroallyl aldehyde <=> cis-3-Chloroacrylic acid. cis-3-Chloroallyl aldehyde + H2O <=> cis-3-Chloroacrylic acid + 2 H+ (R05238, EC 1.2.1.3). Catalysed by aldehyde dehydrogenase (NAD+): OHB01_00165, OHB01_02470, OHB01_11785, OHB01_14575, OHB01_31605.
* 1,3,4,6-Tetrachloro-1,4-cyclohexadiene <=> 2,4,5-Trichloro-2,5-cyclohexadiene-1-ol. 1,3,4,6-Tetrachloro-1,4-cyclohexadiene + H2O <=> 2,4,5-Trichloro-2,5-cyclohexadiene-1-ol + Hydrochloric acid (R05369, EC 3.8.1.5). Catalysed by haloalkane dehalogenase: OHB01_28035, OHB01_36710.
* 2,4,5-Trichloro-2,5-cyclohexadiene-1-ol <=> 2,5-Dichloro-2,5-cyclohexadiene-1,4-diol. 2,4,5-Trichloro-2,5-cyclohexadiene-1-ol + H2O <=> 2,5-Dichloro-2,5-cyclohexadiene-1,4-diol + Hydrochloric acid (R05370, EC 3.8.1.5). Catalysed by haloalkane dehalogenase: OHB01_28035, OHB01_36710.
* 2-Hydroxy-6-oxoocta-2,4,7-trienoate <=> 2-Hydroxy-2,4-pentadienoate + Acrylic acid. 2-Hydroxy-6-oxoocta-2,4,7-trienoate + H2O <=> 2-Hydroxy-2,4-pentadienoate + Acrylic acid (R05362, EC 3.7.1.9). Catalysed by 2-hydroxymuconate-semialdehyde hydrolase: OHB01_26475.
* Benzoylacetyl-CoA <=> Benzoyl-CoA. Benzoylacetyl-CoA + CoA <=> Benzoyl-CoA + Acetyl-CoA (R05506, EC 2.3.1.16). Catalysed by acetyl-CoA acyltransferase: OHB01_15825, OHB01_28340, OHB01_31640, OHB01_37765.
* Phenylpropanoate <=> cis-3-(Carboxy-ethyl)-3,5-cyclo-hexadiene-1,2-diol. Phenylpropanoate + Oxygen + NADH + H+ <=> cis-3-(Carboxy-ethyl)-3,5-cyclo-hexadiene-1,2-diol + NAD+ (R06782, EC 1.14.12.19). Catalysed by 3-phenylpropionate/trans-cinnamate dioxygenase ferredoxin reductase component: OHB01_05350, OHB01_23800; 3-phenylpropionate/trans-cinnamate dioxygenase ferredoxin component: OHB01_01185, OHB01_34560.
* cis-2-Chloro-4-carboxymethylenebut-2-en-1,4-olide <=> 2-Chloromaleylacetate. cis-2-Chloro-4-carboxymethylenebut-2-en-1,4-olide + H2O <=> 2-Chloromaleylacetate (R05511, EC 3.1.1.45). Catalysed by carboxymethylenebutenolidase: OHB01_35575, OHB01_35775.
* trans-4-Carboxymethylenebut-2-en-4-olide <=> 2-Maleylacetate. trans-4-Carboxymethylenebut-2-en-4-olide + H2O <=> 2-Maleylacetate (R06838, EC 3.1.1.45). Catalysed by carboxymethylenebutenolidase: OHB01_35575, OHB01_35775.
* Urea-1-carboxylate <=> CO2. Urea-1-carboxylate + H2O <=> 2 CO2 + 2 Ammonia (R00005, EC 3.5.1.54). Catalysed by allophanate hydrolase: atzF (OHB01_35805).
* D-Mannonate <=> 2-Dehydro-3-deoxy-D-gluconate. D-Mannonate <=> 2-Dehydro-3-deoxy-D-gluconate + H2O (R05606, EC 4.2.1.8). Catalysed by mannonate dehydratase: OHB01_08895, OHB01_31155.
* Ferulate <=> Feruloyl-CoA. Ferulate + CoA + ATP <=> Feruloyl-CoA + Products of ATP breakdown (R05744, EC 6.2.1.34). Catalysed by trans-feruloyl-CoA synthase: OHB01_31205.
* 2,5-Dichloro-carboxymethylenebut-2-en-4-olide <=> 2,5-Dichloro-4-oxohex-2-enedioate. 2,5-Dichloro-carboxymethylenebut-2-en-4-olide + H2O <=> 2,5-Dichloro-4-oxohex-2-enedioate (R06835, EC 3.1.1.45). Catalysed by carboxymethylenebutenolidase: OHB01_35575, OHB01_35775.
* 2,5-Dichloro-4-oxohex-2-enedioate <=> 2-Chloro-3-oxoadipate. 2,5-Dichloro-4-oxohex-2-enedioate + 2 NADH + 2 H+ <=> 2-Chloro-3-oxoadipate + Hydrochloric acid + 2 NAD+ (R06848, EC 1.3.1.32). Catalysed by maleylacetate reductase: OHB01_00315.
* 4-Hydroxyphenacyl alcohol <=> 4-Hydroxybenzoate. 4-Hydroxyphenacyl alcohol + Oxygen <=> 4-Hydroxybenzoate + Formate (R01305, EC 1.13.11.41). Catalysed by 2,4'-dihydroxyacetophenone dioxygenase: OHB01_02515.
* 1-Hydroxymethylnaphthalene <=> 1-Naphthaldehyde. 1-Hydroxymethylnaphthalene + NAD+ <=> 1-Naphthaldehyde + NADH + H+ (R06917, EC 1.1.1.1). Catalysed by alcohol dehydrogenase: OHB01_08355; S-(hydroxymethyl)glutathione dehydrogenase / alcohol dehydrogenase: OHB01_03475, OHB01_20705; alcohol dehydrogenase, propanol-preferring: OHB01_01990, OHB01_36160.
* (2-Naphthyl)methanol <=> 2-Naphthaldehyde. (2-Naphthyl)methanol + NAD+ <=> 2-Naphthaldehyde + NADH + H+ (R06927, EC 1.1.1.1). Catalysed by alcohol dehydrogenase: OHB01_08355; S-(hydroxymethyl)glutathione dehydrogenase / alcohol dehydrogenase: OHB01_03475, OHB01_20705; alcohol dehydrogenase, propanol-preferring: OHB01_01990, OHB01_36160.
* 2-Phenylacetamide <=> Phenylacetic acid. 2-Phenylacetamide + H2O <=> Phenylacetic acid + Ammonia (R02540, EC 3.5.1.4). Catalysed by amidase: OHB01_00195, OHB01_05440, OHB01_24435, OHB01_29720.
* beta-1,2,3,4,5,6-Hexachlorocyclohexane <=> beta-2,3,4,5,6-Pentachlorocyclohexanol. beta-1,2,3,4,5,6-Hexachlorocyclohexane + H2O <=> beta-2,3,4,5,6-Pentachlorocyclohexanol + Hydrochloric acid (R07669, EC 3.8.1.5). Catalysed by haloalkane dehalogenase: OHB01_28035, OHB01_36710.
* beta-2,3,4,5,6-Pentachlorocyclohexanol <=> beta-2,3,5,6-Tetrachloro-1,4-cyclohexanediol. beta-2,3,4,5,6-Pentachlorocyclohexanol + H2O <=> beta-2,3,5,6-Tetrachloro-1,4-cyclohexanediol + Hydrochloric acid (R07670, EC 3.8.1.5). Catalysed by haloalkane dehalogenase: OHB01_28035, OHB01_36710.
* Benzamide <=> Benzoate. Benzamide + H2O <=> Benzoate + Ammonia (R05590, EC 3.5.1.4). Catalysed by amidase: OHB01_00195, OHB01_05440, OHB01_24435, OHB01_29720.
* Trinitrotoluene <=> 4-Hydroxylamino-2,6-dinitrotoluene. Trinitrotoluene + 2 NADPH + 2 H+ <=> 4-Hydroxylamino-2,6-dinitrotoluene + 2 NADP+ + H2O (R08014, EC 1.-.-.-). Catalysed by N-ethylmaleimide reductase: OHB01_14390, OHB01_37780.
* 2,4-Diamino-6-nitrotoluene <=> 2,4-Diamino-6-hydroxylaminotoluene (R08034, EC 1.12.99.6). Catalysed by hydrogenase large subunit: OHB01_14830; hydrogenase small subunit: OHB01_14835.
* Trinitrotoluene <=> 4-Hydroxylamino-2,6-dinitrotoluene. Trinitrotoluene + 2 NADH + 2 H+ <=> 4-Hydroxylamino-2,6-dinitrotoluene + 2 NAD+ + H2O (R08017, EC 1.-.-.-). Catalysed by N-ethylmaleimide reductase: OHB01_14390, OHB01_37780.
* Trinitrotoluene <=> 2-Hydroxylamino-4,6-dinitrotoluene. Trinitrotoluene + 2 NADH + 2 H+ <=> 2-Hydroxylamino-4,6-dinitrotoluene + 2 NAD+ + H2O (R08042, EC 1.-.-.-). Catalysed by N-ethylmaleimide reductase: OHB01_14390, OHB01_37780.
* 5-Fluoromuconolactone <=> 2-Maleylacetate. 5-Fluoromuconolactone + H2O <=> 2-Maleylacetate + Hydrofluoric acid (R08120, EC 3.1.1.45). Catalysed by carboxymethylenebutenolidase: OHB01_35575, OHB01_35775.
* 4-Fluoromuconolactone <=> 2-Maleylacetate. 4-Fluoromuconolactone + H2O <=> 2-Maleylacetate + Hydrofluoric acid (R08121, EC 3.1.1.45). Catalysed by carboxymethylenebutenolidase: OHB01_35575, OHB01_35775.
* L-Fucose <=> L-Fucono-1,5-lactone. L-Fucose + NAD+ <=> L-Fucono-1,5-lactone + NADH + H+ (R08926, EC 1.1.1.122). Catalysed by D-threo-aldose 1-dehydrogenase: OHB01_32270, OHB01_32390, OHB01_35560.
* L-Fucono-1,5-lactone <=> L-Fuconate. L-Fucono-1,5-lactone + H2O <=> L-Fuconate (R10689, EC 3.1.1.120). Catalysed by L-fucono-1,5-lactonase: OHB01_32265, OHB01_32410.
* L-Fuconate <=> 2-Dehydro-3-deoxy-L-fuconate. L-Fuconate <=> 2-Dehydro-3-deoxy-L-fuconate + H2O (R03688, EC 4.2.1.68). Catalysed by L-fuconate dehydratase: OHB01_32375.
* 2,3,5-Trichlorodienelactone <=> 2,3,5-Trichloromaleylacetate. 2,3,5-Trichlorodienelactone + H2O <=> 2,3,5-Trichloromaleylacetate (R09136, EC 3.1.1.45). Catalysed by carboxymethylenebutenolidase: OHB01_35575, OHB01_35775.
* 2,3,5-Trichloromaleylacetate <=> 2,4-Dichloro-3-oxoadipate. 2,3,5-Trichloromaleylacetate + 2 NADH + 2 H+ <=> 2,4-Dichloro-3-oxoadipate + 2 NAD+ + Hydrochloric acid (R09137, EC 1.3.1.32). Catalysed by maleylacetate reductase: OHB01_00315.
* 2,3,5-Trichloromaleylacetate <=> 2,4-Dichloro-3-oxoadipate. 2,3,5-Trichloromaleylacetate + 2 NADPH + 2 H+ <=> 2,4-Dichloro-3-oxoadipate + 2 NADP+ + Hydrochloric acid (R09138, EC 1.3.1.32). Catalysed by maleylacetate reductase: OHB01_00315.
* 3-Chloro-2-methyldienelactone <=> 3-Chloro-2-methylmaleylacetate. 3-Chloro-2-methyldienelactone + H2O <=> 3-Chloro-2-methylmaleylacetate (R09220, EC 3.1.1.45). Catalysed by carboxymethylenebutenolidase: OHB01_35575, OHB01_35775.
* 2-Chloro-5-methyl-cis-dienelactone <=> 2-Chloro-5-methylmaleylacetate. 2-Chloro-5-methyl-cis-dienelactone + H2O <=> 2-Chloro-5-methylmaleylacetate (R09222, EC 3.1.1.45). Catalysed by carboxymethylenebutenolidase: OHB01_35575, OHB01_35775.
* 2-Chloro-5-methylmaleylacetate <=> 5-Methylmaleylacetate. 2-Chloro-5-methylmaleylacetate + NADH + H+ <=> 5-Methylmaleylacetate + NAD+ + Hydrochloric acid (R09223, EC 1.3.1.32). Catalysed by maleylacetate reductase: OHB01_00315.
* 5-Methylmaleylacetate <=> 2-Methyl-3-oxoadipate. 5-Methylmaleylacetate + NADH + H+ <=> 2-Methyl-3-oxoadipate + NAD+ (R09224, EC 1.3.1.32). Catalysed by maleylacetate reductase: OHB01_00315.
* 3-O-Methylgallate <=> 2-Pyrone-4,6-dicarboxylate. 3-O-Methylgallate + Oxygen <=> 2-Pyrone-4,6-dicarboxylate + Methanol (R04280, EC 1.13.11.8). Catalysed by protocatechuate 4,5-dioxygenase, beta chain: OHB01_35505.
* Gallate <=> (1E)-4-Oxobut-1-ene-1,2,4-tricarboxylate. Gallate + Oxygen <=> (1E)-4-Oxobut-1-ene-1,2,4-tricarboxylate (R09565, EC 1.13.11.8). Catalysed by protocatechuate 4,5-dioxygenase, beta chain: OHB01_35505.
* 3-O-Methylgallate <=> 4-Carboxy-2-hydroxy-6-methoxy-6-oxohexa-2,4-dienoate. 3-O-Methylgallate + Oxygen <=> 4-Carboxy-2-hydroxy-6-methoxy-6-oxohexa-2,4-dienoate (R09272, EC 1.13.11.8). Catalysed by protocatechuate 4,5-dioxygenase, beta chain: OHB01_35505.
* Methanesulfonic acid <=> Sulfite. Methanesulfonic acid + Reduced FMN + Oxygen <=> FMN + Sulfite + H2O + Formaldehyde (R10206, EC 1.14.14.34, 1.14.14.5). Catalysed by FMN reductase: OHB01_31480, ssuE (OHB01_34180); alkanesulfonate monooxygenase: OHB01_00590, OHB01_00595, OHB01_19175, OHB01_24035, OHB01_34185, OHB01_36600, OHB01_36660.
* 3,24-Dioxocholest-4-en-26-oyl-CoA <=> 3-Oxochol-4-en-24-oyl-CoA. 3,24-Dioxocholest-4-en-26-oyl-CoA + CoA <=> 3-Oxochol-4-en-24-oyl-CoA + Propanoyl-CoA (R13467, EC 2.3.1.16). Catalysed by acetyl-CoA acyltransferase: OHB01_15825, OHB01_28340, OHB01_31640, OHB01_37765.
* 3,22-Dioxochol-4-en-24-oyl-CoA <=> 3-Oxopregnene-20-carboxyl-CoA. 3,22-Dioxochol-4-en-24-oyl-CoA + CoA <=> 3-Oxopregnene-20-carboxyl-CoA + Acetyl-CoA (R13471, EC 2.3.1.16). Catalysed by acetyl-CoA acyltransferase: OHB01_15825, OHB01_28340, OHB01_31640, OHB01_37765.
* 3-Oxo-4,17-pregnadiene-20-carboxyl-CoA <=> 17-Hydroxy-3-oxo-4-pregnene-20-carboxyl-CoA. 3-Oxo-4,17-pregnadiene-20-carboxyl-CoA + H2O <=> 17-Hydroxy-3-oxo-4-pregnene-20-carboxyl-CoA (R13473, EC 4.2.1.-). Catalysed by 3-oxo-4,17-pregnadiene-20-carboxyl-CoA hydratase alpha subunit: OHB01_28395; 3-oxo-4,17-pregnadiene-20-carboxyl-CoA hydratase beta subunit: OHB01_28400.
* 17-Hydroxy-3-oxo-4-pregnene-20-carboxyl-CoA <=> Androstenedione. 17-Hydroxy-3-oxo-4-pregnene-20-carboxyl-CoA <=> Androstenedione + Propanoyl-CoA (R13474, EC 4.1.3.-). Catalysed by 17-hydroxy-3-oxo-4-pregnene-20-carboxyl-CoA lyase: OHB01_28405.
* (2E)-3-[(3aS,4S,5R,7aS)-5-Hydroxy-7a-methyl-1-oxooctahydro-1H-inden-4-yl]prop-2-enoyl-CoA <=> 3-[(3aS,4S,5R,7aS)-5-Hydroxy-7a-methyl-1-oxooctahydro-1H-inden-4-yl]-3-hydroxypropanoyl-CoA. (2E)-3-[(3aS,4S,5R,7aS)-5-Hydroxy-7a-methyl-1-oxooctahydro-1H-inden-4-yl]prop-2-enoyl-CoA + H2O <=> 3-[(3aS,4S,5R,7aS)-5-Hydroxy-7a-methyl-1-oxooctahydro-1H-inden-4-yl]-3-hydroxypropanoyl-CoA (R13477, EC 4.2.1.-). Catalysed by enoyl-CoA hydratase: OHB01_11755, OHB01_32500.
* 3-[(3aS,4S,5R,7aS)-5-Hydroxy-7a-methyl-1-oxooctahydro-1H-inden-4-yl]-3-oxopropanoyl-CoA <=> (3aS,4S,5R,7aS)-5-Hydroxy-7a-methyl-1-oxooctahydro-1H-indene-4-carboxyl-CoA + Acetyl-CoA. 3-[(3aS,4S,5R,7aS)-5-Hydroxy-7a-methyl-1-oxooctahydro-1H-inden-4-yl]-3-oxopropanoyl-CoA + CoA <=> (3aS,4S,5R,7aS)-5-Hydroxy-7a-methyl-1-oxooctahydro-1H-indene-4-carboxyl-CoA + Acetyl-CoA (R13479, EC 2.3.1.16). Catalysed by acetyl-CoA acyltransferase: OHB01_15825, OHB01_28340, OHB01_31640, OHB01_37765.
* 9-Carboxy-6-methyl-3,7-dioxononanoyl-CoA <=> 7-Carboxy-4-methyl-5-oxoheptanoyl-CoA. 9-Carboxy-6-methyl-3,7-dioxononanoyl-CoA + CoA <=> 7-Carboxy-4-methyl-5-oxoheptanoyl-CoA + Acetyl-CoA (R13483, EC 2.3.1.16). Catalysed by acetyl-CoA acyltransferase: OHB01_15825, OHB01_28340, OHB01_31640, OHB01_37765.
* Guanidine <=> Carboxyguanidine. ATP + Guanidine + HCO3- <=> ADP + Orthophosphate + Carboxyguanidine (R13626, EC 6.3.4.26). Catalysed by urea/guanidine carboxylase: OHB01_35810.
* Carboxyguanidine <=> Urea-1-carboxylate. Carboxyguanidine + H2O <=> Urea-1-carboxylate + Ammonia (R13628, EC 3.5.1.140). Catalysed by carboxyguanidine deiminase: OHB01_35820; carboxyguanidine deiminase: OHB01_35815.

Other genes on the map
* OHB01_39440: CoA transferase [K01796; EC 5.1.99.4]
* sfnG (OHB01_34170): dimethyl sulfone monooxygenase SfnG [K17228; EC 1.14.14.35]
* OHB01_03295: acyl-CoA/acyl-ACP dehydrogenase [K22821; EC 1.3.99.-]
* OHB01_03290: acyl-CoA dehydrogenase family protein [K22822; EC 1.3.99.-]
* OHB01_10380: glucose 1-dehydrogenase [K22969; EC 1.1.1.47]
* OHB01_00870: SDR family oxidoreductase [K28225; EC 1.1.-.-]

Modules complete in this genome
* Pentose phosphate pathway (Pentose phosphate cycle) (M00004)
* Pentose phosphate pathway, oxidative phase, glucose-6P => ribulose-5P (M00006)
* Pentose phosphate pathway, non-oxidative phase, fructose-6P => ribose-5P (M00007)
* Entner-Doudoroff pathway, glucose-6P => glyceraldehyde-3P + pyruvate (M00008)
* Phosphate acetyltransferase-acetate kinase pathway, acetyl-CoA => acetate (M00579)
* CAM (Crassulacean acid metabolism), dark (M00168)
